Pathway: 2-Oxocarboxylic acid metabolism - Prevotella heparinolytica
KEGG pathway bhf01210
Organism: Prevotella heparinolytica (Prokaryotes > Bacteria > Bacteroidota > Bacteroides)
The steps and any description are KEGG's general ones. This genome's genes are matched to them by orthology.
Class: Pathway map

2-Oxocarboxylic acids, also called 2-oxo acids and alpha-keto acids, are the most elementary set of metabolites that includes pyruvate (2-oxopropanoate), 2-oxobutanoate, oxaloacetate (2-oxosuccinate) and 2-oxoglutarate. This diagram illustrates the architecture of chain extension and modification reaction modules for 2-oxocarboxylic acids. The chain extension module RM001 is a tricarboxylic pathway where acetyl-CoA derived carbon is used to extend the chain length by one. The chain modification modules RM002 (including RM032) and RM033, together with a reductive amination step (RC00006 or RC00036), generate basic and branched-chain amino acids, respectively. The modification module RM030 is used in the biosynthesis of glucosinolates, a class of plant secondary metabolites, for conversion to oxime followed by addition of thio-glucose moiety. Furthermore, the chain extension from 2-oxoadipate to 2-oxosuberate is followed by coenzyme B biosynthesis in methonogenic archaea.

Valine/isoleucine biosynthesis, pyruvate => valine / 2-oxobutanoate => isoleucine (module M00019, complete in this genome):
Step 1: Pyruvate => (S)-2-Acetolactate. (S)-2-Acetolactate + CO2 <=> 2 Pyruvate (R00226, EC 2.2.1.6). Catalysed by acetolactate synthase I/II/III large subunit: ilvB (C3V43_05915); acetolactate synthase I/III small subunit: ilvN (C3V43_05920).
Step 2: (S)-2-Acetolactate <=> 3-Hydroxy-3-methyl-2-oxobutanoic acid (R05071, EC 1.1.1.86). Catalysed by ketol-acid reductoisomerase: ilvC (C3V43_05930).
Step 3: 3-Hydroxy-3-methyl-2-oxobutanoic acid => (R)-2,3-Dihydroxy-3-methylbutanoate. (R)-2,3-Dihydroxy-3-methylbutanoate + NADP+ <=> 3-Hydroxy-3-methyl-2-oxobutanoic acid + NADPH + H+ (R04440, EC 1.1.1.86). Catalysed by ketol-acid reductoisomerase: ilvC.
- Alternative to steps 2-3: (S)-2-Acetolactate => (R)-2,3-Dihydroxy-3-methylbutanoate. (R)-2,3-Dihydroxy-3-methylbutanoate + NADP+ <=> (S)-2-Acetolactate + NADPH + H+ (R04439, EC 1.1.1.86). Catalysed by ketol-acid reductoisomerase: ilvC.
Step 4: (R)-2,3-Dihydroxy-3-methylbutanoate => 3-Methyl-2-oxobutanoic acid. (R)-2,3-Dihydroxy-3-methylbutanoate <=> 3-Methyl-2-oxobutanoic acid + H2O (R04441, EC 4.2.1.9). Catalysed by dihydroxy-acid dehydratase: C3V43_05910.
Step 5: 3-Methyl-2-oxobutanoic acid <=> L-Valine. L-Valine + 2-Oxoglutarate <=> 3-Methyl-2-oxobutanoic acid + L-Glutamate (R01214, EC 2.6.1.42). Catalysed by branched-chain amino acid aminotransferase: C3V43_11585.
Step 6: New starting compound: 2-Oxobutanoate => (S)-2-Aceto-2-hydroxybutanoate. Pyruvate + 2-Oxobutanoate <=> (S)-2-Aceto-2-hydroxybutanoate + CO2 (R08648, EC 2.2.1.6). Catalysed by acetolactate synthase I/II/III large subunit: ilvB; acetolactate synthase I/III small subunit: ilvN.
Step 7: (S)-2-Aceto-2-hydroxybutanoate <=> (R)-3-Hydroxy-3-methyl-2-oxopentanoate (R05069, EC 1.1.1.86). Catalysed by ketol-acid reductoisomerase: ilvC.
Step 8: (R)-3-Hydroxy-3-methyl-2-oxopentanoate => (R)-2,3-Dihydroxy-3-methylpentanoate. (R)-2,3-Dihydroxy-3-methylpentanoate + NADP+ <=> (R)-3-Hydroxy-3-methyl-2-oxopentanoate + NADPH + H+ (R05068, EC 1.1.1.86). Catalysed by ketol-acid reductoisomerase: ilvC.
Step 9: (R)-2,3-Dihydroxy-3-methylpentanoate => (S)-3-Methyl-2-oxopentanoic acid. (R)-2,3-Dihydroxy-3-methylpentanoate <=> (S)-3-Methyl-2-oxopentanoic acid + H2O (R05070, EC 4.2.1.9). Catalysed by dihydroxy-acid dehydratase: C3V43_05910.
Step 10: (S)-3-Methyl-2-oxopentanoic acid <=> L-Isoleucine. L-Isoleucine + 2-Oxoglutarate <=> (S)-3-Methyl-2-oxopentanoic acid + L-Glutamate (R02199, EC 2.6.1.42). Catalysed by branched-chain amino acid aminotransferase: C3V43_11585.

Citrate cycle, first carbon oxidation, oxaloacetate => 2-oxoglutarate (module M00010, complete in this genome):
Step 1: Oxaloacetate + Acetyl-CoA => Citrate. Citrate + CoA <=> Acetyl-CoA + H2O + Oxaloacetate (R00351, EC 2.3.3.1, 2.3.3.5). Catalysed by citrate synthase: C3V43_05845.
Step 2: Citrate => Isocitrate. Citrate <=> cis-Aconitate + H2O (R01325, EC 4.2.1.3). Catalysed by aconitate hydratase: C3V43_05855. Then: Isocitrate <=> cis-Aconitate + H2O (R01900, EC 4.2.1.3). Catalysed by aconitate hydratase: C3V43_05855. Alternatively: Citrate <=> Isocitrate (R01324, EC 4.2.1.3). Catalysed by aconitate hydratase: C3V43_05855.
Step 3: Isocitrate => 2-Oxoglutarate. Isocitrate + NADP+ <=> Oxalosuccinate + NADPH + H+ (R01899, EC 1.1.1.42). Catalysed by isocitrate dehydrogenase: C3V43_05850. Then: Oxalosuccinate <=> 2-Oxoglutarate + CO2 (R00268, EC 1.1.1.42). Catalysed by isocitrate dehydrogenase: C3V43_05850. Alternatively: Isocitrate + NADP+ <=> 2-Oxoglutarate + CO2 + NADPH + H+ (R00267, EC 1.1.1.42). Catalysed by isocitrate dehydrogenase: C3V43_05850.

Isoleucine biosynthesis, pyruvate => 2-oxobutanoate (module M00535, complete in this genome):
Step 1: Pyruvate => (R)-2-Methylmalate. Acetyl-CoA + Pyruvate + H2O <=> (R)-2-Methylmalate + CoA (R07399, EC 2.3.3.21). Catalysed by (R)-citramalate synthase: C3V43_06830.
Step 2: (R)-2-Methylmalate => 2-Methylmaleate. (R)-2-Methylmalate <=> 2-Methylmaleate + H2O (R03896, EC 4.2.1.35). Catalysed by 3-isopropylmalate/(R)-2-methylmalate dehydratase large subunit: leuC (C3V43_06840); 3-isopropylmalate/(R)-2-methylmalate dehydratase small subunit: leuD (C3V43_06835).
Step 3: 2-Methylmaleate => D-erythro-3-Methylmalate. 2-Methylmaleate + H2O <=> D-erythro-3-Methylmalate (R03898, EC 4.2.1.35). Catalysed by 3-isopropylmalate/(R)-2-methylmalate dehydratase large subunit: leuC; 3-isopropylmalate/(R)-2-methylmalate dehydratase small subunit: leuD.
Step 4: D-erythro-3-Methylmalate => 2-Oxobutanoate. 2-Oxobutanoate + CO2 + NADH + H+ <=> D-erythro-3-Methylmalate + NAD+ (R00994, EC 1.1.1.85). Catalysed by 3-isopropylmalate dehydrogenase: leuB (C3V43_06825).

Leucine biosynthesis, 2-oxoisovalerate => 2-oxoisocaproate (module M00432, complete in this genome):
Step 1: 3-Methyl-2-oxobutanoic acid + Acetyl-CoA => alpha-Isopropylmalate. alpha-Isopropylmalate + CoA <=> Acetyl-CoA + 3-Methyl-2-oxobutanoic acid + H2O (R01213, EC 2.3.3.13). Catalysed by 2-isopropylmalate synthase: C3V43_06845.
Step 2: alpha-Isopropylmalate => (2R,3S)-3-Isopropylmalate. alpha-Isopropylmalate <=> 2-Isopropylmaleate + H2O (R03968, EC 4.2.1.33). Catalysed by 3-isopropylmalate/(R)-2-methylmalate dehydratase large subunit: leuC; 3-isopropylmalate/(R)-2-methylmalate dehydratase small subunit: leuD. Then: (2R,3S)-3-Isopropylmalate <=> 2-Isopropylmaleate + H2O (R04001, EC 4.2.1.33). Catalysed by 3-isopropylmalate/(R)-2-methylmalate dehydratase large subunit: leuC; 3-isopropylmalate/(R)-2-methylmalate dehydratase small subunit: leuD.
Step 3: (2R,3S)-3-Isopropylmalate => 4-Methyl-2-oxopentanoate. (2R,3S)-3-Isopropylmalate + NAD+ <=> (2S)-2-Isopropyl-3-oxosuccinate + NADH + H+ (R04426, EC 1.1.1.85). Catalysed by 3-isopropylmalate dehydrogenase: leuB. Then: 4-Methyl-2-oxopentanoate + CO2 <=> (2S)-2-Isopropyl-3-oxosuccinate (R01652). Non-enzymatic.

Pyruvate oxidation, pyruvate => acetyl-CoA (module M00307, complete in this genome):
Step 1: Pyruvate + Thiamin diphosphate => 2-(alpha-Hydroxyethyl)thiamine diphosphate. Pyruvate + Thiamin diphosphate <=> 2-(alpha-Hydroxyethyl)thiamine diphosphate + CO2 (R00014, EC 2.2.1.6). Catalysed by acetolactate synthase I/II/III large subunit: ilvB; acetolactate synthase I/III small subunit: ilvN.
Step 2: 2-(alpha-Hydroxyethyl)thiamine diphosphate + Enzyme N6-(lipoyl)lysine => [Dihydrolipoyllysine-residue acetyltransferase] S-acetyldihydrolipoyllysine + Thiamin diphosphate. Reaction R03270. No gene is listed for this step.
Step 3: [Dihydrolipoyllysine-residue acetyltransferase] S-acetyldihydrolipoyllysine => Acetyl-CoA + Enzyme N6-(dihydrolipoyl)lysine. Reaction R02569. No gene is listed for this step.
- Alternative to steps 1-3: Pyruvate => Acetyl-CoA. Pyruvate + CoA + NAD+ <=> Acetyl-CoA + CO2 + NADH + H+ (R00209, EC 1.2.1.104). Catalysed by dihydrolipoyl dehydrogenase: lpdA (C3V43_08870). Alternatively: 2 Reduced ferredoxin + Acetyl-CoA + CO2 + 2 H+ <=> 2 Oxidized ferredoxin + Pyruvate + CoA (R01196, EC 1.2.7.1, 1.2.7.11). Catalysed by 2-oxoglutarate/2-oxoacid ferredoxin oxidoreductase subunit alpha: C3V43_04920, C3V43_08685; 2-oxoglutarate/2-oxoacid ferredoxin oxidoreductase subunit beta: C3V43_04930, C3V43_08690; pyruvate-ferredoxin/flavodoxin oxidoreductase: nifJ (C3V43_12120). Alternatively: Pyruvate + CoA + Oxidized flavodoxin <=> Acetyl-CoA + CO2 + Reduced flavodoxin (R10866, EC 1.2.8.1). Catalysed by pyruvate-ferredoxin/flavodoxin oxidoreductase: nifJ.
Step 4: Enzyme N6-(dihydrolipoyl)lysine => Enzyme N6-(lipoyl)lysine. Enzyme N6-(dihydrolipoyl)lysine + NAD+ <=> Enzyme N6-(lipoyl)lysine + NADH + H+ (R07618, EC 1.8.1.4). Catalysed by dihydrolipoyl dehydrogenase: lpdA.

Ornithine biosynthesis, glutamate => ornithine (module M00028, partly present):
Step 1: L-Glutamate => N-Acetyl-L-glutamate. Reaction R00259. No gene is listed for this step.
Step 2: N-Acetyl-L-glutamate => N-Acetyl-L-glutamate 5-phosphate. ATP + N-Acetyl-L-glutamate <=> ADP + N-Acetyl-L-glutamate 5-phosphate (R02649, EC 2.7.2.8). Catalysed by acetylglutamate kinase: argB (C3V43_10165).
Step 3: N-Acetyl-L-glutamate 5-phosphate => N-Acetyl-L-glutamate 5-semialdehyde. N-Acetyl-L-glutamate 5-semialdehyde + Orthophosphate + NADP+ <=> N-Acetyl-L-glutamate 5-phosphate + NADPH + H+ (R03443, EC 1.2.1.38). Catalysed by N-acetyl-gamma-glutamyl-phosphate reductase: C3V43_07915.
Step 4: N-Acetyl-L-glutamate 5-semialdehyde => N-Acetylornithine. N-Acetylornithine + 2-Oxoglutarate <=> N-Acetyl-L-glutamate 5-semialdehyde + L-Glutamate (R02283, EC 2.6.1.11). Catalysed by acetylornithine/N-succinyldiaminopimelate aminotransferase: C3V43_07920.
Step 5: N-Acetylornithine => L-Ornithine. N-Acetylornithine + H2O <=> Acetate + L-Ornithine (R00669, EC 3.5.1.16). Catalysed by acetylornithine deacetylase: C3V43_10685.

Further reactions:
- L-Aspartate => 4-Phospho-L-aspartate. ATP + L-Aspartate <=> ADP + 4-Phospho-L-aspartate (R00480, EC 2.7.2.4). Catalysed by aspartate kinase: C3V43_12830.
- 4-Phospho-L-aspartate => L-Aspartate 4-semialdehyde. L-Aspartate 4-semialdehyde + Orthophosphate + NADP+ <=> 4-Phospho-L-aspartate + NADPH + H+ (R02291, EC 1.2.1.11). Catalysed by aspartate-semialdehyde dehydrogenase: C3V43_10975.
- Links 2-Oxoglutarate + L-Phenylalanine and L-Glutamate + Phenylpyruvate. L-Phenylalanine + 2-Oxoglutarate <=> Phenylpyruvate + L-Glutamate (R00694, EC 2.6.1.1). Catalysed by aspartate aminotransferase: C3V43_01440, C3V43_14640.
- Links 2-Oxoglutarate + L-Tyrosine and L-Glutamate + 3-(4-Hydroxyphenyl)pyruvate. L-Tyrosine + 2-Oxoglutarate <=> 3-(4-Hydroxyphenyl)pyruvate + L-Glutamate (R00734, EC 2.6.1.1). Catalysed by aspartate aminotransferase: C3V43_01440, C3V43_14640.
- 2-Oxoglutarate => Succinyl-CoA. 2 Reduced ferredoxin + Succinyl-CoA + CO2 + 2 H+ <=> 2 Oxidized ferredoxin + 2-Oxoglutarate + CoA (R01197, EC 1.2.7.11, 1.2.7.3). Catalysed by 2-oxoglutarate/2-oxoacid ferredoxin oxidoreductase subunit alpha: C3V43_04920, C3V43_08685; 2-oxoglutarate/2-oxoacid ferredoxin oxidoreductase subunit beta: C3V43_04930, C3V43_08690; 2-oxoglutarate ferredoxin oxidoreductase subunit delta: C3V43_04915; 2-oxoglutarate ferredoxin oxidoreductase subunit gamma: C3V43_04935.
- 2-Oxoglutarate => Succinyl-CoA. 2-Oxoglutarate + CoA + NAD+ <=> Succinyl-CoA + CO2 + NADH + H+ (R08549, EC 1.2.1.105). Catalysed by dihydrolipoyl dehydrogenase: lpdA.
- 2-Oxoadipate => Glutaryl-CoA. 2-Oxoadipate + CoA + NAD+ <=> Glutaryl-CoA + CO2 + NADH + H+ (R01933, EC 1.2.1.-). Catalysed by dihydrolipoyl dehydrogenase: lpdA.
- 3-Methyl-2-oxobutanoic acid => 2-Methylpropanoyl-CoA. 3-Methyl-2-oxobutanoic acid + CoA + NAD+ <=> 2-Methylpropanoyl-CoA + CO2 + NADH + H+ (R01210, EC 1.2.1.25). Catalysed by dihydrolipoyl dehydrogenase: lpdA.
- 2-Oxobutanoate <=> (S)-2-Aminobutanoate. (S)-2-Aminobutanoate + 2-Oxoglutarate <=> 2-Oxobutanoate + L-Glutamate (R10991, EC 2.6.1.42). Catalysed by branched-chain amino acid aminotransferase: C3V43_11585.
- (S)-3-Methyl-2-oxopentanoic acid => (S)-2-Methylbutanoyl-CoA. (S)-3-Methyl-2-oxopentanoic acid + CoA + NAD+ <=> (S)-2-Methylbutanoyl-CoA + CO2 + NADH + H+ (R03171, EC 1.2.1.25). Catalysed by dihydrolipoyl dehydrogenase: lpdA.
- Oxaloacetate <=> L-Aspartate. L-Aspartate + 2-Oxoglutarate <=> Oxaloacetate + L-Glutamate (R00355, EC 2.6.1.1). Catalysed by aspartate aminotransferase: C3V43_01440, C3V43_14640.
- alpha-Isopropylmalate => (2R,3S)-3-Isopropylmalate. (2R,3S)-3-Isopropylmalate <=> alpha-Isopropylmalate (R10170, EC 4.2.1.33). Catalysed by 3-isopropylmalate/(R)-2-methylmalate dehydratase large subunit: leuC; 3-isopropylmalate/(R)-2-methylmalate dehydratase small subunit: leuD.
- (2R,3S)-3-Isopropylmalate => 4-Methyl-2-oxopentanoate. (2R,3S)-3-Isopropylmalate + NAD+ <=> 4-Methyl-2-oxopentanoate + CO2 + NADH + H+ (R10052, EC 1.1.1.85). Catalysed by 3-isopropylmalate dehydrogenase: leuB.
- 4-Methyl-2-oxopentanoate <=> L-Leucine. L-Leucine + 2-Oxoglutarate <=> 4-Methyl-2-oxopentanoate + L-Glutamate (R01090, EC 2.6.1.42). Catalysed by branched-chain amino acid aminotransferase: C3V43_11585.
- 4-Methyl-2-oxopentanoate => 3-Methylbutanoyl-CoA. 4-Methyl-2-oxopentanoate + CoA + NAD+ <=> 3-Methylbutanoyl-CoA + CO2 + NADH + H+ (R01651, EC 1.2.1.25). Catalysed by dihydrolipoyl dehydrogenase: lpdA.
- 2-(2'-Methylthio)ethylmalic acid <=> 3-(2'-Methylthio)ethylmalic acid (R08620, EC 4.2.1.170). Catalysed by 3-isopropylmalate/(R)-2-methylmalate dehydratase large subunit: leuC.
- Links 2-Oxo-5-methylthiopentanoic acid and Homomethionine. 2-Oxo-5-methylthiopentanoic acid + L-Amino acid <=> Homomethionine + 2-Oxo acid (R08622, EC 2.6.1.-). Catalysed by branched-chain amino acid aminotransferase: C3V43_11585.
- 2-(3'-Methylthio)propylmalic acid <=> 3-(3'-Methylthio)propylmalic acid (R08624, EC 4.2.1.170). Catalysed by 3-isopropylmalate/(R)-2-methylmalate dehydratase large subunit: leuC.
- Links 2-Oxo-6-methylthiohexanoic acid and Dihomomethionine. 2-Oxo-6-methylthiohexanoic acid + L-Amino acid <=> Dihomomethionine + 2-Oxo acid (R08626, EC 2.6.1.-). Catalysed by branched-chain amino acid aminotransferase: C3V43_11585.
- 2-(4'-Methylthio)butylmalic acid <=> 3-(4'-Methylthio)butylmalic acid (R08628, EC 4.2.1.170). Catalysed by 3-isopropylmalate/(R)-2-methylmalate dehydratase large subunit: leuC.
- 2-(5'-Methylthio)pentylmalic acid <=> 3-(5'-Methylthio)pentylmalic acid (R08634, EC 4.2.1.170). Catalysed by 3-isopropylmalate/(R)-2-methylmalate dehydratase large subunit: leuC.
- 2-(6'-Methylthio)hexylmalic acid <=> 3-(6'-Methylthio)hexylmalic acid (R08641, EC 4.2.1.170). Catalysed by 3-isopropylmalate/(R)-2-methylmalate dehydratase large subunit: leuC.
- 2-(7'-Methylthio)heptylmalic acid <=> 3-(7'-Methylthio)heptylmalic acid (R08645, EC 4.2.1.170). Catalysed by 3-isopropylmalate/(R)-2-methylmalate dehydratase large subunit: leuC.

Modules complete in this genome:
- Valine/isoleucine biosynthesis, pyruvate => valine / 2-oxobutanoate => isoleucine (M00019)
- Citrate cycle, first carbon oxidation, oxaloacetate => 2-oxoglutarate (M00010)
- Isoleucine biosynthesis, pyruvate => 2-oxobutanoate (M00535)
- Leucine biosynthesis, 2-oxoisovalerate => 2-oxoisocaproate (M00432)
- Pyruvate oxidation, pyruvate => acetyl-CoA (M00307)

Related pathways:
- Citrate cycle (TCA cycle); Arginine biosynthesis; Alanine, aspartate and glutamate metabolism; Glycine, serine and threonine metabolism; Cysteine and methionine metabolism; Valine, leucine and isoleucine biosynthesis; Lysine biosynthesis; Pyruvate metabolism; Propanoate metabolism; Methane metabolism
